AGORA2 Campylobacter jejuni subsp jejuni 1798: Peptide metabolism
Organism: Campylobacter jejuni subsp jejuni 1798
18 reactions and 3 genes.

reaction | equation | compartment | EC | gene rule | PMID
Hydrolysis of L-alanyl-L-aspartate | L-alanyl-L-aspartate + H2O ⇌ L-alanine + L-aspartate | cytosol | 3.4.11.23 | CJE75_RS02170 or CJE75_RS01465 or CJE75_RS07510 | -
Hydrolysis of L-alanyl-L-glutamine | L-alanyl-L-glutamine + H2O ⇌ L-alanine + L-glutamine | cytosol | 3.4.11.23 | CJE75_RS02170 or CJE75_RS01465 or CJE75_RS07510 | -
Hydrolysis of L-alanyl-L-glutamate | L-alanyl-L-glutamate + H2O ⇌ L-alanine + L-glutamate | cytosol | 3.4.11.23 | CJE75_RS02170 or CJE75_RS01465 or CJE75_RS07510 | -
Hydrolysis of L-alanylglycine | L-alanylglycine + H2O ⇌ L-alanine + Glycine | cytosol | 3.4.11.23 | CJE75_RS02170 or CJE75_RS01465 or CJE75_RS07510 | -
Hydrolysis of L-alanyl-L-histidine | L-alanyl-L-histidine + H2O ⇌ L-alanine + L-histidine | cytosol | 3.4.11.23 | CJE75_RS02170 or CJE75_RS01465 or CJE75_RS07510 | -
Hydrolysis of L-alanyl-L-leucine | L-alanyl-L-leucine + H2O ⇌ L-alanine + L-leucine | cytosol | 3.4.11.23 | CJE75_RS02170 or CJE75_RS01465 or CJE75_RS07510 | -
Hydrolysis of L-alanyl-L-threonine | L-alanyl-L-threonine + H2O ⇌ L-alanine + L-threonine | cytosol | 3.4.11.23 | CJE75_RS02170 or CJE75_RS01465 or CJE75_RS07510 | -
Hydrolysis of L-methionyl-L-alanine | H2O + L-methionyl-L-alanine ⇌ L-alanine + L-methionine | cytosol | 3.4.11.23 | CJE75_RS02170 or CJE75_RS01465 or CJE75_RS07510 | -
Hydrolysis of Glycyl-L-methionine | Glycyl-L-methionine + H2O ⇌ Glycine + L-methionine | cytosol | 3.4.11.23 | CJE75_RS02170 or CJE75_RS01465 or CJE75_RS07510 | -
Hydrolysis of Glycyl-L-asparagine | Glycyl-L-asparagine + H2O ⇌ L-asparagine + Glycine | cytosol | 3.4.11.23 | CJE75_RS02170 or CJE75_RS01465 or CJE75_RS07510 | -
Hydrolysis of Glycyl-L-aspartate | Glycyl-L-aspartate + H2O ⇌ L-aspartate + Glycine | cytosol | 3.4.11.23 | CJE75_RS02170 or CJE75_RS01465 or CJE75_RS07510 | -
Hydrolysis of Glycyl-L-glutamine | Glycyl-L-glutamine + H2O ⇌ L-glutamine + Glycine | cytosol | 3.4.11.23 | CJE75_RS02170 or CJE75_RS01465 or CJE75_RS07510 | -
Hydrolysis of Glycyl-L-glutamate | Glycyl-L-glutamate + H2O ⇌ L-glutamate + Glycine | cytosol | 3.4.11.23 | CJE75_RS02170 or CJE75_RS01465 or CJE75_RS07510 | -
Hydrolysis of Glycylleucine | Glycylleucine + H2O ⇌ Glycine + L-leucine | cytosol | 3.4.11.2 | CJE75_RS02170 or CJE75_RS01465 or CJE75_RS07510 | -
Hydrolysis of Glycylphenylalanine | Glycylphenylalanine + H2O ⇌ Glycine + L-phenylalanine | cytosol | 3.4.11.2 | CJE75_RS02170 or CJE75_RS01465 or CJE75_RS07510 | -
Hydrolysis of Prolylglycine | Glycylproline + H2O ⇌ Glycine + L-proline | cytosol | 3.4.13.18 | CJE75_RS02170 or CJE75_RS01465 or CJE75_RS07510 | -
Hydrolysis of Glycyl-L-tyrosine | Glycyl-L-tyrosine + H2O ⇌ Glycine + L-tyrosine | cytosol | 3.4.11.23 | CJE75_RS02170 or CJE75_RS01465 or CJE75_RS07510 | -
Gly-Cys aminopeptidase | Gly-Cys + H2O → L-cysteine + Glycine | cytosol | - | CJE75_RS02170 or CJE75_RS01465 or CJE75_RS07510 | -